flavin biosynthesis I (bacteria and plants) in Phaeodactylum tricornutum
Subsystem of 16bestgem Phaeodactylum tricornutum, a genome-scale metabolic model of Phaeodactylum tricornutum. It holds 9 reactions and 17 genes.

1. 3,4-Dihydroxy-2-butanone 4-phosphate synthase (DIOHBUTANONEPSYN-RXN)
   D-ribulose 5-phosphate => H+ + formate + 1-deoxy-L-glycero-tetrulose 4-phosphate  (cytosol)
   Genes: (PHATRDRAFT_6454) or (PHATR_33427) or (PHATRDRAFT_27659) or (PHATRDRAFT_47432) or (PHATR_33267) or (PHATRDRAFT_10882)

2. 6,7-Dimethyl-8-(1-D-ribityl)lumazine:6,7-dimethyl-8-(1-D-ribityl) (LUMAZINESYN-RXN)
   5-amino-6-(D-ribitylamino)uracil + 1-deoxy-L-glycero-tetrulose 4-phosphate => H+ + 6,7-dimethyl-8-(1-D-ribityl)lumazine + phosphate + 2 H2O  (cytosol)
   Genes: PHATRDRAFT_7173

3. 6,7-Dimethyl-8-(1-D-ribityl)lumazine:6,7-dimethyl-8-(1-D-ribityl) (RIBOFLAVIN-SYN-RXN)
   2 6,7-dimethyl-8-(1-D-ribityl)lumazine + H+ => 5-amino-6-(D-ribitylamino)uracil + riboflavin  (cytosol)
   Genes: (PHATRDRAFT_38165) or (PHATRDRAFT_7173)

4. riboflavin kinase (RIBOFLAVINKIN-RXN)
   ATP + riboflavin => FMN + ADP + H+  (cytosol)
   Genes: (PHATRDRAFT_43688) or (PHATRDRAFT_12172) or (PHATRDRAFT_52223) or (PHATRDRAFT_12172 and PHATRDRAFT_52223) or (PHATRDRAFT_35659)

5. ATP:FMN adenylyltransferase (FADSYN-RXN)
   FMN + ATP + H+ <=> FAD + diphosphate  (cytosol)
   Genes: (PHATRDRAFT_12894) or (PHATRDRAFT_12172) or (PHATRDRAFT_12172 and PHATRDRAFT_52223) or (PHATRDRAFT_35659)

6. GTP 7,8-8,9-dihydrolase (pyrophosphate-forming) (GTP-CYCLOHYDRO-II-RXN)
   4 H2O + GTP => 3 H+ + 2 phosphate + 2,5-diamino-6-(5-phospho-D-ribosylamino)pyrimidin-4(3H)-one + formate  (cytosol)
   Genes: (PHATR_33427) or (PHATRDRAFT_6454) or (PHATRDRAFT_10882) or (PHATRDRAFT_47432) or (PHATRDRAFT_27659) or (PHATR_33267) or (PHATRDRAFT_42619)

7. 2,5-Diamino-6-hydroxy-4-(5-phosphoribosylamino)-pyrimidine (RIBOFLAVINSYNDEAM-RXN)
   H+ + H2O + 2,5-diamino-6-(5-phospho-D-ribosylamino)pyrimidin-4(3H)-one => 5-amino-6-(5-phospho-D-ribosylamino)uracil + ammonium  (cytosol)
   Genes: (PHATR_33267) or (PHATRDRAFT_47432) or (PHATR_33427) or (PHATRDRAFT_44690)

8. 5-amino-6-(5-phosphoribitylamino)uracil:NADP+ 1'-oxidoreductase (RIBOFLAVINSYNREDUC-RXN)
   5-amino-6-(5-phospho-D-ribosylamino)uracil + NADPH + H+ => 5-amino-6-(5-phospho-D-ribitylamino)uracil + NADP+  (cytosol)
   Genes: (PHATR_33427) or (PHATRDRAFT_47432) or (PHATR_33267) or (PHATRDRAFT_44690)

9. pyrimidine phosphatase (RIBOPHOSPHAT-RXN)
   5-amino-6-(5-phospho-D-ribitylamino)uracil + H2O => 5-amino-6-(D-ribitylamino)uracil + phosphate  (cytosol)
   Genes: PHATRDRAFT_37459 and PHATRDRAFT_44799